Path2Models BMID000000142823: Citrate cycle (TCA cycle)
Organism: Pyrococcus sp. ST04
21 reactions and 22 genes.
The model assigns no subsystems; reactions are grouped by the KEGG pathway of their KEGG reaction, so a group may be only a fragment of its pathway. Arrows are two-way because the pipeline did not curate directions.

1. oxalosuccinate carboxy-lyase (2-oxoglutarate-forming) (MNXR5404_i), EC 1.1.1.41, 1.1.1.42, 4.1.1.-
   H(+) + oxalatosuccinate(3-) <=> CO(2) + 2-oxoglutarate  (intracellular)
   Genes: PY04_RS01870

2. 2-oxoglutarate:ferredoxin oxidoreductase (decarboxylating) (MNXR3972_i), EC 1.2.7.3
   2 H(+) + CO(2) + 2 reduced ferredoxin + succinyl-CoA(5-) <=> CoA + 2 oxidized ferredoxin + 2-oxoglutarate  (intracellular)
   Genes: PY04_RS08110 or PY04_RS08115 or PY04_RS08120 or PY04_RS08125 or PY04_RS08130 or PY04_RS08135 or PY04_RS08140

3. Isocitrate:NAD+ oxidoreductase (decarboxylating) (MNXR31728_i), EC 1.1.1.286, 1.1.1.41
   NAD(+) + isocitrate(3-) <=> NADH(2-) + CO(2) + 2-oxoglutarate  (intracellular)
   Genes: PY04_RS01870

4. R00621 (MNXR59171_i), EC 1.2.4.2
   2 H(+) + 2-oxoglutarate + Thiamine diphosphate <=> CO(2) + 3-Carboxy-1-hydroxypropyl-ThPP  (intracellular)
   Genes: PY04_RS08110 or PY04_RS08115 or PY04_RS08120 or PY04_RS08125 or PY04_RS08130 or PY04_RS08135 or PY04_RS08140

5. R03316 (MNXR59473_i), EC 1.2.4.2
   [Dihydrolipoyllysine-residue succinyltransferase] S-succinyldihydrolipoyllysine + Thiamine diphosphate <=> 3-Carboxy-1-hydroxypropyl-ThPP + Enzyme N6-(lipoyl)lysine  (intracellular)
   Genes: PY04_RS08110 or PY04_RS08115 or PY04_RS08120 or PY04_RS08125 or PY04_RS08130 or PY04_RS08135 or PY04_RS08140

6. enzyme N6-(dihydrolipoyl)lysine:NAD+ oxidoreductase (MNXR60456_i), EC 1.8.1.4
   H(+) + NADH(2-) + Enzyme N6-(lipoyl)lysine <=> dihydrolipoylprotein + NAD(+)  (intracellular)
   Genes: PY04_RS08110 or PY04_RS08115 or PY04_RS08120 or PY04_RS08125 or PY04_RS08130 or PY04_RS08135 or PY04_RS08140 or porB or porA or porD or PY04_RS05645 or porA or PY04_RS05660

7. succinyl-CoA:enzyme N6-(dihydrolipoyl)lysine S-succinyltransferase (MNXR15076_i), EC 2.3.1.61
   dihydrolipoylprotein + succinyl-CoA(5-) <=> CoA + [Dihydrolipoyllysine-residue succinyltransferase] S-succinyldihydrolipoyllysine  (intracellular)
   Genes: PY04_RS08110 or PY04_RS08115 or PY04_RS08120 or PY04_RS08125 or PY04_RS08130 or PY04_RS08135 or PY04_RS08140

8. acetyl-CoA:enzyme N6-(dihydrolipoyl)lysine S-acetyltransferase (MNXR15075_i), EC 2.3.1.12
   dihydrolipoylprotein + acetyl-CoA(4-) <=> CoA + [Dihydrolipoyllysine-residue acetyltransferase] S-acetyldihydrolipoyllysine  (intracellular)
   Genes: porB or porA or porD or PY04_RS05645 or porA or PY04_RS05660

9. R03270 (MNXR59470_i), EC 1.2.4.1
   H(+) + [Dihydrolipoyllysine-residue acetyltransferase] S-acetyldihydrolipoyllysine + Thiamine diphosphate <=> 2-Hydroxyethyl-ThPP + Enzyme N6-(lipoyl)lysine  (intracellular)
   Genes: porB or porA or porD or PY04_RS05645 or porA or PY04_RS05660

10. pyruvate:thiamin diphosphate acetaldehydetransferase (decarboxylating) (MNXR59103_i), EC 1.2.4.1, 2.2.1.6, 4.1.1.1
   H(+) + H(+) + pyruvate + Thiamine diphosphate <=> CO(2) + 2-Hydroxyethyl-ThPP  (intracellular)
   Genes: ilvB or porB or porA or porD or PY04_RS05645 or porA or PY04_RS05660

11. GTP:oxaloacetate carboxy-lyase (adding GTP;phosphoenolpyruvate-forming) (MNXR55831_i), EC 4.1.1.32
   H(+) + oxaloacetate + GTP <=> CO(2) + GDP(2-) + phosphoenolpyruvate  (intracellular)
   Genes: PY04_RS02285 or ppcA

12. ITP:oxaloacetate carboxy-lyase (adding ITP; phosphoenolpyruvate-forming) (MNXR57656_i), EC 4.1.1.32, 4.1.1.49
   H(+) + CO(2) + phosphoenolpyruvate + IDP <=> ITP(3-) + oxaloacetate  (intracellular)
   Genes: PY04_RS02285 or ppcA

13. acetyl-CoA:oxaloacetate C-acetyltransferase (thioester-hydrolysing) (MNXR1298_i), EC 2.3.3.1, 2.3.3.3, 4.1.3.7
   H2O + acetyl-CoA(4-) + oxaloacetate <=> H(+) + CoA + citrate  (intracellular)
   Genes: PY04_RS01875

14. citrate hydro-lyase (cis-aconitate-forming) (MNXR443_i), EC 4.2.1.3, 4.2.1.4
   H2O + cis-aconitate(3-) <=> citrate  (intracellular)
   Genes: acnA

15. acetyl-CoA:oxaloacetate C-acetyltransferase [(pro-S)-carboxymethyl-forming, ADP-phosphorylating] (MNXR389_i), EC 2.3.3.8, 4.1.3.6
   CoA + citrate + ATP <=> acetyl-CoA(4-) + oxaloacetate + ADP + phosphate  (intracellular)
   Genes: PY04_RS01875

16. pyruvate:ferredoxin 2-oxidoreductase (CoA-acetylating) (MNXR56605_i), EC 1.2.7.-, 1.2.7.1
   H(+) + CO(2) + reduced ferredoxin + acetyl-CoA(4-) <=> CoA + oxidized ferredoxin + pyruvate  (intracellular)
   Genes: porB or porA or porD or PY04_RS05645 or porA or PY04_RS05660

17. Pyruvate:carbon-dioxide ligase (ADP-forming) (MNXR4112_i), EC 6.4.1.1
   pyruvate + ATP + bicarbonate <=> H(+) + oxaloacetate + ADP + phosphate  (intracellular)
   Genes: PY04_RS04855 or PY04_RS03965

18. ATP:oxaloacetate carboxy-lyase (transphosphorylating;phosphoenolpyruvate-forming) (MNXR4383_i), EC 4.1.1.49
   CO(2) + ADP + phosphoenolpyruvate <=> ATP + oxaloacetate  (intracellular)
   Genes: ppcA or PY04_RS02285

19. Isocitrate:NADP+ oxidoreductase (MNXR35657_i), EC 1.1.1.42
   H(+) + oxalatosuccinate(3-) + NADPH <=> NADP(+) + isocitrate(3-)  (intracellular)
   Genes: PY04_RS01870

20. isocitrate hydro-lyase (cis-aconitate-forming) (MNXR30609_i), EC 4.2.1.3
   H2O + cis-aconitate(3-) <=> isocitrate(3-)  (intracellular)
   Genes: acnA

21. (S)-malate hydro-lyase (fumarate-forming) (MNXR2338_i), EC 4.2.1.2
   H2O + fumarate(2-) <=> (S)-malate  (intracellular)
   Genes: PY04_RS08235 or PY04_RS08240